One subsystem of KBase model GCF_000306885.1, a genome-scale metabolic model of Wolbachia endosymbiont of Onchocerca ochengi: 10 reactions and 3 genes.
The model file names no subsystems; reactions are grouped by the subsystem or pathway that their identifiers have in BiGG, VMH, KEGG or MetaCyc, so a group may be only a fragment of its pathway.

- NADPH + H+ + 1-Hydroxy-2-methyl-2-butenyl 4-diphosphate -> H2O + NADP + DMAPP in the cytosol. dimethyallyl diphosphate:NADP+ oxidoreductase (EC 1.17.1.2), no gene assigned.
- Isopentenyldiphosphate + DMAPP -> PPi + H+ + Geranyldiphosphate in the cytosol. Dimethylallyl-diphosphate:isopentenyl-diphosphate (EC 2.5.1.1), encoded by WOO_RS01625.
- Isopentenyldiphosphate + Geranyldiphosphate -> PPi + H+ + Farnesyldiphosphate in the cytosol. Geranyl-diphosphate:isopentenyl-diphosphate geranyltrans-transferase (EC 2.5.1.10), encoded by WOO_RS01625.
- 8 Isopentenyldiphosphate + Farnesyldiphosphate <-> 8 PPi + 8 H+ + Bactoprenyl diphosphate in the cytosol. Undecaprenyl diphosphate synthase (EC 2.5.1.31), encoded by WOO_RS03310.
- 3 Isopentenyldiphosphate + Farnesyldiphosphate -> 3 PPi + 3 H+ + all-trans-Hexaprenyl diphosphate in the cytosol. (2E,6E)-farnesyl-diphosphate:isopentenyl-diphosphate farnesyltranstransferase (adding 3 isopentenyl units) (EC 2.5.1.83), no gene assigned.
- NADH + H+ + 1-Hydroxy-2-methyl-2-butenyl 4-diphosphate -> H2O + NAD + Isopentenyldiphosphate in the cytosol. isopentenyl-diphosphate:NAD+ oxidoreductase (EC 1.17.1.2), no gene assigned.
- NADPH + H+ + 1-deoxy-D-xylulose5-phosphate -> NADP + 2-C-methyl-D-erythritol4-phosphate in the cytosol. 1-Deoxy-D-xylulose-5-phosphate isomeroreductase (EC 1.1.1.267), no gene assigned.
- CTP + 2-C-methyl-D-erythritol4-phosphate -> PPi + 4--cytidine5-diphospho-2-C-methyl-D-erythritol in the cytosol. CTP: 2-C-Methyl-D-erythritol 4-phosphate cytidylyltransferase (EC 2.7.7.60), no gene assigned.
- ATP + 4--cytidine5-diphospho-2-C-methyl-D-erythritol <-> ADP + H+ + 2-phospho-4--cytidine5-diphospho-2-C-methyl-D-erythritol in the cytosol. ATP:4-(Cytidine 5'-diphospho)-2-C-methyl-D-erythritol 2-phosphotransferase (EC 2.7.1.148), encoded by WOO_RS02950.
- 2-phospho-4--cytidine5-diphospho-2-C-methyl-D-erythritol -> CMP + 2-C-methyl-D-erythritol2-4-cyclodiphosphate in the cytosol. 2-Phospho-4-(cytidine 5'-diphospho)-2-C-methyl-D-erythritol CMP-lyase (cyclizing) (EC 4.6.1.12), no gene assigned.

Genes: WOO_RS02950, WOO_RS01625, WOO_RS03310

Subsystem: Terpenoid backbone biosynthesis